A KEGG organism pathway
Organism: Anabaena sp. 90 (Prokaryotes > Bacteria > Cyanobacteriota > Anabaena)
Genes are placed on KEGG's reference pathway by orthology. The organism may not use every step.
Only part of this genome's gene assignments is listed here. (part 2 of 2)

Reaction sequence 13
Step 5: New starting compound: D-Ribulose 5-phosphate => L-3,4-Dihydroxybutan-2-one 4-phosphate. D-Ribulose 5-phosphate <=> L-3,4-Dihydroxybutan-2-one 4-phosphate + Formate (R07281, EC 4.1.99.12). Catalysed by 3,4-dihydroxy 2-butanone 4-phosphate synthase / GTP cyclohydrolase II: ribA.
Step 6: 5-Amino-6-(1-D-ribitylamino)uracil + L-3,4-Dihydroxybutan-2-one 4-phosphate => 6,7-Dimethyl-8-(D-ribityl)lumazine. 5-Amino-6-(1-D-ribitylamino)uracil + L-3,4-Dihydroxybutan-2-one 4-phosphate <=> 6,7-Dimethyl-8-(D-ribityl)lumazine + 2 H2O + Orthophosphate (R04457, EC 2.5.1.78). Catalysed by 6,7-dimethyl-8-ribityllumazine synthase: ribH (ANA_C11277).
Step 7: 6,7-Dimethyl-8-(D-ribityl)lumazine => Riboflavin. 2 6,7-Dimethyl-8-(D-ribityl)lumazine <=> Riboflavin + 5-Amino-6-(1-D-ribitylamino)uracil (R00066, EC 2.5.1.9). Catalysed by riboflavin synthase: ribE (ANA_C13674).
Step 8: Riboflavin => FMN. ATP + Riboflavin <=> ADP + FMN (R00549, EC 2.7.1.26). Catalysed by riboflavin kinase / FMN adenylyltransferase: ribF (ANA_C20726).
Step 9: FMN => FAD. ATP + FMN <=> Diphosphate + FAD (R00161, EC 2.7.7.2). Catalysed by riboflavin kinase / FMN adenylyltransferase: ribF.

Reaction sequence 14 (genes listed for only part of it)
Step 1: Cob(II)yrinate a,c diamide => Adenosyl cobyrinate a,c diamide. 2 ATP + 2 Cob(II)yrinate a,c diamide + [Reduced NADPH---hemoprotein reductase] <=> 2 Triphosphate + 2 Adenosyl cobyrinate a,c diamide + [Oxidized NADPH---hemoprotein reductase] (R12184, EC 2.5.1.17). Catalysed by cob(I)alamin adenosyltransferase: cobA (ANA_C20607); cob(I)alamin adenosyltransferase: ANA_C10414, cobA (ANA_C20341).
Step 2: Adenosyl cobyrinate a,c diamide => Adenosyl cobyrinate hexaamide. Adenosyl cobyrinate a,c diamide + 4 L-Glutamine + 4 ATP + 4 H2O <=> Adenosyl cobyrinate hexaamide + 4 L-Glutamate + 4 Orthophosphate + 4 ADP (R05225, EC 6.3.5.10). Catalysed by adenosylcobyric acid synthase: cobQ (ANA_C10462).
Step 3: Adenosyl cobyrinate hexaamide => Adenosyl cobinamide. ATP + Adenosyl cobyrinate hexaamide + (R)-1-Aminopropan-2-ol <=> ADP + Orthophosphate + Adenosyl cobinamide (R07302, EC 6.3.1.10). Catalysed by adenosylcobinamide-phosphate synthase: cobD (ANA_C11580).
Step 4: Adenosyl cobinamide => Adenosyl cobinamide phosphate. Adenosyl cobinamide + ATP <=> Adenosyl cobinamide phosphate + ADP (R05221, EC 2.7.1.156). Catalysed by adenosylcobinamide kinase / adenosylcobinamide-phosphate guanylyltransferase: cobU (ANA_C12688). Alternatively: Adenosyl cobinamide + GTP <=> Adenosyl cobinamide phosphate + GDP (R06558, EC 2.7.1.156). Catalysed by adenosylcobinamide kinase / adenosylcobinamide-phosphate guanylyltransferase: cobU.
Alternative to steps 3-4: Adenosyl cobyrinate hexaamide => Adenosyl cobinamide phosphate. Adenosyl cobyrinate hexaamide + D-1-Aminopropan-2-ol O-phosphate + ATP <=> Adenosyl cobinamide phosphate + ADP + Orthophosphate (R06529, EC 6.3.1.10). Catalysed by adenosylcobinamide-phosphate synthase: cobD.
Step 5: Adenosyl cobinamide phosphate => Adenosine-GDP-cobinamide. Adenosyl cobinamide phosphate + GTP <=> Adenosine-GDP-cobinamide + Diphosphate (R05222, EC 2.7.7.62). Catalysed by adenosylcobinamide kinase / adenosylcobinamide-phosphate guanylyltransferase: cobU.
Step 6: New starting compound: Dimethylbenzimidazole => N1-(5-Phospho-alpha-D-ribosyl)-5,6-dimethylbenzimidazole. Reaction R04148.
Step 7: N1-(5-Phospho-alpha-D-ribosyl)-5,6-dimethylbenzimidazole => alpha-Ribazole. Reaction R04594.
Step 8: Adenosine-GDP-cobinamide + alpha-Ribazole => Cobamide coenzyme. Cobamide coenzyme + GMP <=> Adenosine-GDP-cobinamide + alpha-Ribazole (R05223, EC 2.7.8.26). Catalysed by adenosylcobinamide-GDP ribazoletransferase: cobS (ANA_C12040).

Reaction sequence 15 (genes listed for only part of it)
Step 1: Malonyl-[acyl-carrier protein] => Malonyl-[acp] methyl ester. Reaction R09543.
Step 2: Malonyl-[acp] methyl ester => 3-Ketoglutaryl-[acp] methyl ester. Malonyl-[acp] methyl ester + Malonyl-[acyl-carrier protein] <=> 3-Ketoglutaryl-[acp] methyl ester + CO2 + Acyl-carrier protein (R10115, EC 2.3.1.179). Catalysed by 3-oxoacyl-[acyl-carrier-protein] synthase II: ANA_C12422, fabF (ANA_C13814).
Step 3: 3-Ketoglutaryl-[acp] methyl ester => 3-Hydroxyglutaryl-[acp] methyl ester. 3-Ketoglutaryl-[acp] methyl ester + NADPH + H+ <=> 3-Hydroxyglutaryl-[acp] methyl ester + NADP+ (R10116, EC 1.1.1.100). Catalysed by 3-oxoacyl-[acyl-carrier protein] reductase: ANA_C10145, fabG (ANA_C11741), fabG (ANA_C13059).
Step 4: 3-Hydroxyglutaryl-[acp] methyl ester => Enoylglutaryl-[acp] methyl ester. 3-Hydroxyglutaryl-[acp] methyl ester <=> Enoylglutaryl-[acp] methyl ester + H2O (R10117, EC 4.2.1.59). Catalysed by 3-hydroxyacyl-[acyl-carrier-protein] dehydratase: fabZ (ANA_C20389).
Step 5: Enoylglutaryl-[acp] methyl ester => Glutaryl-[acp] methyl ester. Enoylglutaryl-[acp] methyl ester + NADPH + H+ <=> Glutaryl-[acp] methyl ester + NADP+ (R10118, EC 1.3.1.10). Catalysed by enoyl-[acyl-carrier protein] reductase I: ANA_C12172.
Step 6: Glutaryl-[acp] methyl ester => 3-Ketopimeloyl-[acp] methyl ester. Glutaryl-[acp] methyl ester + Malonyl-[acyl-carrier protein] <=> 3-Ketopimeloyl-[acp] methyl ester + CO2 + Acyl-carrier protein (R10119, EC 2.3.1.179). Catalysed by 3-oxoacyl-[acyl-carrier-protein] synthase II: ANA_C12422, fabF.
Step 7: 3-Ketopimeloyl-[acp] methyl ester => 3-Hydroxypimeloyl-[acp] methyl ester. 3-Ketopimeloyl-[acp] methyl ester + NADPH + H+ <=> 3-Hydroxypimeloyl-[acp] methyl ester + NADP+ (R10120, EC 1.1.1.100). Catalysed by 3-oxoacyl-[acyl-carrier protein] reductase: ANA_C10145, fabG.
Step 8: 3-Hydroxypimeloyl-[acp] methyl ester => Enoylpimeloyl-[acp] methyl ester. 3-Hydroxypimeloyl-[acp] methyl ester <=> Enoylpimeloyl-[acp] methyl ester + H2O (R10121, EC 4.2.1.59). Catalysed by 3-hydroxyacyl-[acyl-carrier-protein] dehydratase: fabZ.
Step 9: Enoylpimeloyl-[acp] methyl ester => Pimeloyl-[acyl-carrier protein] methyl ester. Enoylpimeloyl-[acp] methyl ester + NADPH + H+ <=> Pimeloyl-[acyl-carrier protein] methyl ester + NADP+ (R10122, EC 1.3.1.10). Catalysed by enoyl-[acyl-carrier protein] reductase I: ANA_C12172.
Step 10: Pimeloyl-[acyl-carrier protein] methyl ester => Pimeloyl-[acyl-carrier protein]. Reaction R09725.

Reaction sequence 16
Step 1: L-Glutamine => Carbamoyl phosphate. 2 ATP + L-Glutamine + HCO3- + H2O <=> 2 ADP + Orthophosphate + L-Glutamate + Carbamoyl phosphate (R00575, EC 6.3.5.5). Catalysed by carbamoyl-phosphate synthase large subunit: ANA_C12546; carbamoyl-phosphate synthase small subunit: carA (ANA_C10760).
Step 2: Carbamoyl phosphate => N-Carbamoyl-L-aspartate. Carbamoyl phosphate + L-Aspartate <=> Orthophosphate + N-Carbamoyl-L-aspartate (R01397, EC 2.1.3.2). Catalysed by aspartate carbamoyltransferase catalytic subunit: ANA_C10239.
Step 3: N-Carbamoyl-L-aspartate => (S)-Dihydroorotate. (S)-Dihydroorotate + H2O <=> N-Carbamoyl-L-aspartate (R01993, EC 3.5.2.3). Catalysed by dihydroorotase: pyrC (ANA_C10100), pyrC (ANA_C20599).
Step 4: (S)-Dihydroorotate => Orotate. (S)-Dihydroorotate + Fumarate <=> Orotate + Succinate (R01867, EC 1.3.98.1). Catalysed by dihydroorotate dehydrogenase (fumarate): pyrD (ANA_C11950). Alternatively: (S)-Dihydroorotate + Quinone <=> Orotate + Hydroquinone (R01868, EC 1.3.5.2). Catalysed by dihydroorotate dehydrogenase: pyrD (ANA_C12719).
Step 5: Orotate + 5-Phospho-alpha-D-ribose 1-diphosphate => Orotidine 5'-phosphate. Orotidine 5'-phosphate + Diphosphate <=> Orotate + 5-Phospho-alpha-D-ribose 1-diphosphate (R01870, EC 2.4.2.10). Catalysed by orotate phosphoribosyltransferase: pyrE (ANA_C12829); uridine monophosphate synthetase: ANA_C11368.
Step 6: Orotidine 5'-phosphate => UMP. Orotidine 5'-phosphate <=> UMP + CO2 (R00965, EC 4.1.1.23). Catalysed by orotidine-5'-phosphate decarboxylase: pyrF (ANA_C20223); uridine monophosphate synthetase: ANA_C11368.

Reaction sequence 17 (genes listed for only part of it)
Step 1: Sulfur-carrier protein => Adenylyl-[sulfur-carrier protein]. Reaction R07459.
Step 2: Adenylyl-[sulfur-carrier protein] => Thiocarboxy-[sulfur-carrier protein]. Reaction R07461.
Step 3: New starting compound: Glycine => Iminoglycine. Glycine + Oxygen <=> Iminoglycine + Hydrogen peroxide (R07463, EC 1.4.3.19). Catalysed by glycine oxidase: ANA_C20007.
Step 4: 1-Deoxy-D-xylulose 5-phosphate + Iminoglycine + Thiocarboxy-[sulfur-carrier protein] => 2-[(2R,5Z)-2-Carboxy-4-methylthiazol-5(2H)-ylidene]ethyl phosphate. 1-Deoxy-D-xylulose 5-phosphate + Iminoglycine + Thiocarboxy-[sulfur-carrier protein] <=> 2-[(2R,5Z)-2-Carboxy-4-methylthiazol-5(2H)-ylidene]ethyl phosphate + Sulfur-carrier protein + 2 H2O (R10247, EC 2.8.1.10). Catalysed by thiazole synthase: ANA_C20315.
Step 5: 2-[(2R,5Z)-2-Carboxy-4-methylthiazol-5(2H)-ylidene]ethyl phosphate => 2-(2-Carboxy-4-methylthiazol-5-yl)ethyl phosphate. Reaction R09977.
Step 6: New starting compound: Aminoimidazole ribotide => 4-Amino-2-methyl-5-(phosphooxymethyl)pyrimidine. Aminoimidazole ribotide + S-Adenosyl-L-methionine <=> 4-Amino-2-methyl-5-(phosphooxymethyl)pyrimidine + 5'-Deoxyadenosine + L-Methionine + Formate + CO (R03472, EC 4.1.99.17). Catalysed by phosphomethylpyrimidine synthase: thiC (ANA_C10258).
Step 7: 4-Amino-2-methyl-5-(phosphooxymethyl)pyrimidine => 4-Amino-5-hydroxymethyl-2-methylpyrimidine diphosphate. ATP + 4-Amino-2-methyl-5-(phosphooxymethyl)pyrimidine <=> ADP + 4-Amino-5-hydroxymethyl-2-methylpyrimidine diphosphate (R04509, EC 2.7.4.7). Catalysed by hydroxymethylpyrimidine/phosphomethylpyrimidine kinase: ANA_C20639.
Step 8: 4-Amino-5-hydroxymethyl-2-methylpyrimidine diphosphate + 2-(2-Carboxy-4-methylthiazol-5-yl)ethyl phosphate => Thiamin monophosphate. 4-Amino-5-hydroxymethyl-2-methylpyrimidine diphosphate + 2-(2-Carboxy-4-methylthiazol-5-yl)ethyl phosphate <=> Thiamin monophosphate + Diphosphate + CO2 (R10712, EC 2.5.1.3). Catalysed by thiamine-phosphate pyrophosphorylase: thiE (ANA_C11319).
Step 9: Thiamin monophosphate => Thiamin diphosphate. ATP + Thiamin monophosphate <=> ADP + Thiamin diphosphate (R00617, EC 2.7.4.16). Catalysed by thiamine-monophosphate kinase: thiL (ANA_C12496).

Reaction sequence 18 (genes listed for only part of it)
Step 1: L-Valine <=> 3-Methyl-2-oxobutanoic acid. Reaction R01214.
Step 2: 3-Methyl-2-oxobutanoic acid => 2-Dehydropantoate. 5,10-Methylenetetrahydrofolate + 3-Methyl-2-oxobutanoic acid + H2O <=> Tetrahydrofolate + 2-Dehydropantoate (R01226, EC 2.1.2.11). Catalysed by 3-methyl-2-oxobutanoate hydroxymethyltransferase: panB (ANA_C11333).
Step 3: 2-Dehydropantoate => (R)-Pantoate. (R)-Pantoate + NADP+ <=> 2-Dehydropantoate + NADPH + H+ (R02472, EC 1.1.1.169). Catalysed by 2-dehydropantoate 2-reductase: ANA_C11490.
Step 4: New starting compound: L-Aspartate => beta-Alanine. L-Aspartate <=> beta-Alanine + CO2 (R00489, EC 4.1.1.11). Catalysed by aspartate 1-decarboxylase: panD (ANA_C13782).
Step 5: (R)-Pantoate + beta-Alanine => Pantothenate. ATP + (R)-Pantoate + beta-Alanine <=> AMP + Diphosphate + Pantothenate (R02473, EC 6.3.2.1). Catalysed by pantoate ligase / CMP/dCMP kinase: panC (ANA_C10605).

Reaction sequence 19 (genes listed for only part of it)
Step 1: Tetrahydrofolate => 5,10-Methylenetetrahydrofolate. 5,10-Methylenetetrahydrofolate + Glycine + H2O <=> Tetrahydrofolate + L-Serine (R00945, EC 2.1.2.1). Catalysed by glycine hydroxymethyltransferase: ANA_C10390.
Step 2: 5,10-Methylenetetrahydrofolate <=> 5,10-Methenyltetrahydrofolate. 5,10-Methylenetetrahydrofolate + NADP+ <=> 5,10-Methenyltetrahydrofolate + NADPH (R01220, EC 1.5.1.5). Catalysed by methylenetetrahydrofolate dehydrogenase (NADP+) / methenyltetrahydrofolate cyclohydrolase: folD (ANA_C11220).
Step 3: 5,10-Methenyltetrahydrofolate <=> 10-Formyltetrahydrofolate. 5,10-Methenyltetrahydrofolate + H2O <=> 10-Formyltetrahydrofolate + H+ (R01655, EC 3.5.4.9). Catalysed by methylenetetrahydrofolate dehydrogenase (NADP+) / methenyltetrahydrofolate cyclohydrolase: folD.
Step 4: 10-Formyltetrahydrofolate => Tetrahydrofolate. Reaction R00943.

Further reactions
Chorismate <=> 4-Hydroxybenzoate. 4-Hydroxybenzoate + Pyruvate <=> Chorismate (R01302, EC 4.1.3.40). Catalysed by chorismate lyase: ANA_C13623.
4-Hydroxybenzoate + all-trans-Polyprenyl diphosphate => 4-Hydroxy-3-polyprenylbenzoate. all-trans-Polyprenyl diphosphate + 4-Hydroxybenzoate <=> 4-Hydroxy-3-polyprenylbenzoate + Diphosphate (R05000, EC 2.5.1.39). Catalysed by 4-hydroxybenzoate polyprenyltransferase: ubiA (ANA_C12837).
4-Hydroxy-3-polyprenylbenzoate => 2-Polyprenylphenol. 2-Polyprenylphenol + CO2 <=> 4-Hydroxy-3-polyprenylbenzoate (R04985, EC 4.1.1.98). Catalysed by 4-hydroxy-3-polyprenylbenzoate decarboxylase: ANA_C10403; flavin prenyltransferase: ANA_C20145.
2-Polyprenyl-6-methoxyphenol => 2-Methoxy-6-all-trans-polyprenyl-1,4-benzoquinol. 2-Polyprenyl-6-methoxyphenol + Oxygen <=> 2-Methoxy-6-all-trans-polyprenyl-1,4-benzoquinol + H2O (R12658, EC 1.14.13.-). Catalysed by 2-octaprenyl-6-methoxyphenol hydroxylase: ANA_C11175.
Coproporphyrin III => Fe-coproporphyrin III. Fe-coproporphyrin III + 2 H+ <=> Coproporphyrin III + Fe2+ (R11329, EC 4.99.1.9). Catalysed by protoporphyrin/coproporphyrin ferrochelatase: hemH.
D-Fructose 6-phosphate => D-Mannose 6-phosphate. D-Mannose 6-phosphate <=> D-Fructose 6-phosphate (R00772, EC 5.3.1.8). Catalysed by mannose-6-phosphate isomerase: ANA_C10132.
D-Mannose 1-phosphate => GDP-mannose. GTP + D-Mannose 1-phosphate <=> Diphosphate + GDP-mannose (R00885, EC 2.7.7.13). Catalysed by mannose-1-phosphate guanylyltransferase: ANA_C12227.
7,8-Dihydroneopterin => 6-(Hydroxymethyl)-7,8-dihydropterin. 7,8-Dihydroneopterin <=> Glycolaldehyde + 6-(Hydroxymethyl)-7,8-dihydropterin (R03504, EC 4.1.2.25). Catalysed by 7,8-dihydroneopterin aldolase/epimerase/oxygenase: folB (ANA_C13338).
6-(Hydroxymethyl)-7,8-dihydropterin => Dihydropteroate. 6-(Hydroxymethyl)-7,8-dihydropterin + 4-Aminobenzoate <=> Dihydropteroate + H2O (R03066, EC 2.5.1.15). Catalysed by dihydropteroate synthase: ANA_C12167.
6-Hydroxymethyl-7,8-dihydropterin diphosphate => Dihydropteroate. 6-Hydroxymethyl-7,8-dihydropterin diphosphate + 4-Aminobenzoate <=> Diphosphate + Dihydropteroate (R03067, EC 2.5.1.15). Catalysed by dihydropteroate synthase: ANA_C12167.
Dihydropteroate => Dihydrofolate. ATP + Dihydropteroate + L-Glutamate <=> ADP + Orthophosphate + Dihydrofolate (R02237, EC 6.3.2.12, 6.3.2.17). Catalysed by dihydrofolate synthase / folylpolyglutamate synthase: folC (ANA_C11572).
UDP-glucose => UDP-glucuronate. UDP-glucose + H2O + 2 NAD+ <=> UDP-glucuronate + 2 NADH + 2 H+ (R00286, EC 1.1.1.22). Catalysed by UDPglucose 6-dehydrogenase: ANA_C13298.
3-Amino-2-oxopropyl phosphate => Pyridoxine phosphate. 3-Amino-2-oxopropyl phosphate + 1-Deoxy-D-xylulose 5-phosphate <=> Pyridoxine phosphate + Orthophosphate + 2 H2O (R05838, EC 2.6.99.2). Catalysed by pyridoxine 5-phosphate synthase: pdxJ (ANA_C11228).
Pyridoxine phosphate => Pyridoxal phosphate. Pyridoxine phosphate + Oxygen <=> Hydrogen peroxide + Pyridoxal phosphate (R00278, EC 1.4.3.5). Catalysed by pyridoxamine 5'-phosphate oxidase: pdxH (ANA_C12223), ANA_C12696.
Thiamin monophosphate => Thiamine. Thiamin monophosphate + H2O <=> Thiamine + Orthophosphate (R02135, EC 3.1.3.1). Catalysed by alkaline phosphatase: phoA (ANA_C13296).
5-Amino-6-(1-D-ribitylamino)uracil => 5-Amino-5-(4-hydroxybenzyl)-6-(D-ribitylimino)-5,6-dihydrouracil. 5-Amino-6-(1-D-ribitylamino)uracil + L-Tyrosine + S-Adenosyl-L-methionine <=> 5-Amino-5-(4-hydroxybenzyl)-6-(D-ribitylimino)-5,6-dihydrouracil + Iminoglycine + L-Methionine + 5'-Deoxyadenosine (R12161, EC 2.5.1.147). Catalysed by 5-amino-6-(D-ribitylamino)uracil---L-tyrosine 4-hydroxyphenyl transferase: cofH (ANA_C11401).
5-Amino-5-(4-hydroxybenzyl)-6-(D-ribitylimino)-5,6-dihydrouracil => 7,8-Didemethyl-8-hydroxy-5-deazariboflavin. 5-Amino-5-(4-hydroxybenzyl)-6-(D-ribitylimino)-5,6-dihydrouracil + S-Adenosyl-L-methionine <=> 7,8-Didemethyl-8-hydroxy-5-deazariboflavin + Ammonia + L-Methionine + 5'-Deoxyadenosine (R12162, EC 4.3.1.32). Catalysed by 7,8-didemethyl-8-hydroxy-5-deazariboflavin synthase: thiH (ANA_C12049).
7,8-Diaminononanoate => Dethiobiotin. ATP + 7,8-Diaminononanoate + CO2 <=> ADP + Orthophosphate + Dethiobiotin (R03182, EC 6.3.3.3). Catalysed by dethiobiotin synthetase: bioD.
(2R)-O-Phospho-3-sulfolactate => (2R)-3-Sulfolactate. (2R)-O-Phospho-3-sulfolactate + H2O <=> (2R)-3-Sulfolactate + Orthophosphate (R05789, EC 3.1.3.71). Catalysed by 2-phosphosulfolactate phosphatase: ANA_C12992.
3-Aminopropanal => beta-Alanine. 3-Aminopropanal + NAD+ + H2O <=> beta-Alanine + NADH + H+ (R00904, EC 1.2.1.3). Catalysed by aldehyde dehydrogenase (NAD+): ANA_C10080.
gamma-L-Glutamyl-L-cysteine => Glutathione. ATP + gamma-L-Glutamyl-L-cysteine + Glycine <=> ADP + Orthophosphate + Glutathione (R00497, EC 6.3.2.3). Catalysed by glutathione synthase: gshB (ANA_C13686).
2-Methyl-6-solanyl-1,4-benzoquinol => Plastoquinol-9. S-Adenosyl-L-methionine + 2-Methyl-6-solanyl-1,4-benzoquinol <=> S-Adenosyl-L-homocysteine + Plastoquinol-9 (R10709, EC 2.1.1.295). Catalysed by MPBQ/MSBQ methyltransferase: adpE.
7,8-Dihydroneopterin 3'-triphosphate => 7,8-Dihydroneopterin. 7,8-Dihydroneopterin 3'-triphosphate + 3 H2O <=> 7,8-Dihydroneopterin + 3 Orthophosphate (R04620, EC 3.1.3.1). Catalysed by alkaline phosphatase: phoA.
Chorismate => 4-Amino-4-deoxychorismate. Chorismate + L-Glutamine <=> 4-Amino-4-deoxychorismate + L-Glutamate (R01716, EC 2.6.1.85). Catalysed by para-aminobenzoate synthetase: pabB (ANA_C20031).
4-Amino-4-deoxychorismate => 4-Aminobenzoate. 4-Amino-4-deoxychorismate <=> 4-Aminobenzoate + Pyruvate (R05553, EC 4.1.3.38). Catalysed by 4-amino-4-deoxychorismate lyase: ANA_C13387.
Heme => Heme O. Heme + H2O + trans,trans-Farnesyl diphosphate <=> Heme O + Diphosphate (R07411, EC 2.5.1.141). Catalysed by heme o synthase: ANA_C13188.
Heme O => Heme A. Heme O + H2O + 2 Acceptor <=> Heme A + 2 Reduced acceptor (R07412, EC 1.17.99.9). Catalysed by heme a synthase: ANA_C13187.
GTP => 7,8-Dihydroneopterin 3'-triphosphate. GTP + H2O <=> 7,8-Dihydroneopterin 3'-triphosphate + Formate (R00424, EC 3.5.4.16). Catalysed by GTP cyclohydrolase IA: folE (ANA_C11206), folE (ANA_C11408).
7,8-Dihydroneopterin 3'-triphosphate => 6-Pyruvoyltetrahydropterin. 7,8-Dihydroneopterin 3'-triphosphate <=> 6-Pyruvoyltetrahydropterin + Triphosphate (R04286, EC 4.2.3.12). Catalysed by 6-pyruvoyltetrahydropterin/6-carboxytetrahydropterin synthase: queD (ANA_C13754), ANA_C20722.
4-Methyl-5-(2-phosphooxyethyl)thiazole + 4-Amino-5-hydroxymethyl-2-methylpyrimidine diphosphate => Thiamin monophosphate. 4-Amino-5-hydroxymethyl-2-methylpyrimidine diphosphate + 4-Methyl-5-(2-phosphooxyethyl)thiazole <=> Diphosphate + Thiamin monophosphate (R03223, EC 2.5.1.3). Catalysed by thiamine-phosphate pyrophosphorylase: thiE.
NAD+ => NADP+. ATP + NAD+ <=> ADP + NADP+ (R00104, EC 2.7.1.23). Catalysed by NAD+ kinase: ANA_C10828, ANA_C12395.
Tetrahydrofolate <=> THF-L-glutamate. ATP + Tetrahydrofolate + L-Glutamate <=> ADP + Orthophosphate + THF-L-glutamate (R00942, EC 6.3.2.17). Catalysed by dihydrofolate synthase / folylpolyglutamate synthase: folC.
UDP-glucuronate <=> UDP-D-galacturonate (R01385, EC 5.1.3.6). Catalysed by UDP-glucuronate 4-epimerase: ANA_C20288.
4-Amino-5-hydroxymethyl-2-methylpyrimidine => 4-Amino-2-methyl-5-(phosphooxymethyl)pyrimidine. ATP + 4-Amino-5-hydroxymethyl-2-methylpyrimidine <=> ADP + 4-Amino-2-methyl-5-(phosphooxymethyl)pyrimidine (R03471, EC 2.7.1.49). Catalysed by hydroxymethylpyrimidine/phosphomethylpyrimidine kinase: ANA_C20639.
Enzyme N6-(dihydrolipoyl)lysine <=> Enzyme N6-(lipoyl)lysine. Enzyme N6-(dihydrolipoyl)lysine + NAD+ <=> Enzyme N6-(lipoyl)lysine + NADH + H+ (R07618, EC 1.8.1.4). Catalysed by dihydrolipoyl dehydrogenase: lpdA (ANA_C12570).
L-Methionine => S-Adenosyl-L-methionine. Orthophosphate + Diphosphate + S-Adenosyl-L-methionine <=> ATP + L-Methionine + H2O (R00177, EC 2.5.1.6). Catalysed by S-adenosylmethionine synthetase: metK (ANA_C12298).
Cob(I)alamin => Cobamide coenzyme. ATP + Cob(I)alamin <=> Triphosphate + Cobamide coenzyme (R01492, EC 2.5.1.17). Catalysed by cob(I)alamin adenosyltransferase: cobA; cob(I)alamin adenosyltransferase: ANA_C10414, cobA.
3-(4-Hydroxyphenyl)pyruvate => Homogentisate. 3-(4-Hydroxyphenyl)pyruvate + Oxygen <=> Homogentisate + CO2 (R02521, EC 1.13.11.27). Catalysed by 4-hydroxyphenylpyruvate dioxygenase: ANA_C12933.
L-Cysteine => [Enzyme]-S-sulfanylcysteine. [Enzyme]-cysteine + L-Cysteine <=> [Enzyme]-S-sulfanylcysteine + L-Alanine (R07460, EC 2.8.1.7). Catalysed by cysteine desulfurase: nifS (ANA_C11370), ANA_C12589, nifS (ANA_C13417).
Octanoic acid => [Lipoyl-carrier protein E2]-N6-octanoyl-L-lysine. ATP + Octanoic acid + Lipoyl-carrier protein E2 <=> [Lipoyl-carrier protein E2]-N6-octanoyl-L-lysine + AMP + Diphosphate (R12429, EC 6.3.1.20). Catalysed by lipoate---protein ligase: ANA_C10595.
THF-polyglutamate <=> THF-polyglutamate. ATP + THF-polyglutamate(n) + L-Glutamate <=> ADP + Orthophosphate + THF-polyglutamate(n+1) (R04241, EC 6.3.2.17). Catalysed by dihydrofolate synthase / folylpolyglutamate synthase: folC.

Other genes on the map
folK (ANA_C11090): 2-amino-4-hydroxy-6-hydroxymethyldihydropteridine pyrophosphokinase [K00950; EC 2.7.6.3]

Name of this pathway: Biosynthesis of cofactors - Anabaena sp. 90
KEGG pathway anb01240

Modules complete in this genome
Tocopherol/tocotorienol biosynthesis, homogentisate + phytyl/geranylgeranyl-PP => tocopherol/tocotorienol (M00112)
Adenine ribonucleotide biosynthesis, IMP => ADP,ATP (M00049)
Pyrimidine ribonucleotide biosynthesis, UMP => UDP/UTP,CDP/CTP (M00052)
NAD biosynthesis, aspartate => quinolinate => NAD (M00115)
Coenzyme A biosynthesis, pantothenate => CoA (M00120)
Heme biosynthesis, plants and bacteria, glutamate => heme (M00121)
Lipoic acid biosynthesis, plants and bacteria, octanoyl-ACP => dihydrolipoyl-E2/H (M00881)
Molybdenum cofactor biosynthesis, GTP => molybdenum cofactor (M00880)
Phylloquinone biosynthesis, chorismate (+ phytyl-PP) => phylloquinol (M00932)
Biotin biosynthesis, BioU pathway, pimeloyl-ACP/CoA => biotin (M00950)
